WT_bin_22_pep (JianfengLiu1/Biohydrogen_GEMs_iMeta): Exchange and demand reactions
Organism: an organism or community that the file does not name
8 reactions.

Boundary reactions, extracellular space, both ways: Trans 4 Hydroxy L proline; Arbutin 6-phosphate; Melibiose; Propanoyl phosphate.

Boundary reactions, cytosol, leaves the system: 2-Octaprenyl-6-hydroxyphenol; 5'-deoxyribose; Molybdate; Siroheme.